Transport, solvent extrusion in an organism or community that the file does not name
Subsystem of P3_A11 (Mvgnu/glyclact), a genome-scale metabolic model of an organism or community that the file does not name. It holds 15 reactions and 11 genes.
The model file names no subsystems; reactions are grouped by the subsystem or pathway that their identifiers have in BiGG, VMH, KEGG or MetaCyc, so a group may be only a fragment of its pathway.

1. Ampicilin  transport out via proton antiport TtgABC system  periplasmexternal (APCt6)
   Ampicillin [periplasm] + H+ [periplasm] => Ampicillin [extracellular space] + H+ [cytosol]
   Genes: (BMIGEFGA_01128 and BMIGEFGA_01129 and BMIGEFGA_01130) or (BMIGEFGA_03117 and BMIGEFGA_03118 and BMIGEFGA_03119)

2. Chloramphenicol extrusion (CMt2ex)
   Chloramphenicol [cytosol] + H+ [periplasm] => Chloramphenicol [extracellular space] + H+ [cytosol]
   Genes: (BMIGEFGA_01128 and BMIGEFGA_01129 and BMIGEFGA_01130) or (BMIGEFGA_03117 and BMIGEFGA_03118 and BMIGEFGA_03119)

3. Formaldehyde extrusion pump (FALDep)
   Formaldehyde [cytosol] + H+ [periplasm] => Formaldehyde [extracellular space] + H+ [cytosol]
   Genes: BMIGEFGA_01289 and BMIGEFGA_02730 and BMIGEFGA_02731

4. Formaldehyde extrusion  pp (FALDtpp2)
   Formaldehyde [cytosol] + H+ [periplasm] => Formaldehyde [periplasm] + H+ [cytosol]
   Genes: BMIGEFGA_02050

5. Indole transport out via proton antiport  cytosolexternal (INDOLEt5)
   H+ [periplasm] + Indole [cytosol] => H+ [cytosol] + Indole [extracellular space]
   Genes: (BMIGEFGA_01128 and BMIGEFGA_01129 and BMIGEFGA_01130) or (BMIGEFGA_03117 and BMIGEFGA_03118 and BMIGEFGA_03119)

6. Indole transport out via proton antiport  periplasmexternal (INDOLEt6)
   H+ [periplasm] + Indole [periplasm] => H+ [cytosol] + Indole [extracellular space]
   Genes: (BMIGEFGA_01128 and BMIGEFGA_01129 and BMIGEFGA_01130) or (BMIGEFGA_03117 and BMIGEFGA_03118 and BMIGEFGA_03119)

7. M xylene  transport out via proton antiport  cytosolexternal (MXYLt5)
   H+ [periplasm] + M-Xylene [cytosol] => H+ [cytosol] + M-Xylene [extracellular space]
   Genes: (BMIGEFGA_01128 and BMIGEFGA_01129 and BMIGEFGA_01130) or (BMIGEFGA_03117 and BMIGEFGA_03118 and BMIGEFGA_03119)

8. M xylene transport out via proton antiport  periplasmexternal (MXYLt6)
   H+ [periplasm] + M-Xylene [periplasm] => H+ [cytosol] + M-Xylene [extracellular space]
   Genes: (BMIGEFGA_01128 and BMIGEFGA_01129 and BMIGEFGA_01130) or (BMIGEFGA_03117 and BMIGEFGA_03118 and BMIGEFGA_03119)

9. P xylene  transport out via proton antiport  cytosolexternal (PXYLt5)
   H+ [periplasm] + P-methyltoluene [cytosol] => H+ [cytosol] + P-methyltoluene [extracellular space]
   Genes: (BMIGEFGA_01128 and BMIGEFGA_01129 and BMIGEFGA_01130) or (BMIGEFGA_03117 and BMIGEFGA_03118 and BMIGEFGA_03119)

10. P xylene transport out via proton antiport  periplasmexternal (PXYLt6)
   H+ [periplasm] + P-methyltoluene [periplasm] => H+ [cytosol] + P-methyltoluene [extracellular space]
   Genes: (BMIGEFGA_01128 and BMIGEFGA_01129 and BMIGEFGA_01130) or (BMIGEFGA_03117 and BMIGEFGA_03118 and BMIGEFGA_03119)

11. Toluene  transport out via proton antiport  cytosolexternal (TOLt5)
   H+ [periplasm] + Toluene [cytosol] => H+ [cytosol] + Toluene [extracellular space]
   Genes: (BMIGEFGA_01128 and BMIGEFGA_01129 and BMIGEFGA_01130) or (BMIGEFGA_03117 and BMIGEFGA_03118 and BMIGEFGA_03119)

12. Toluene  transport out via proton antiport  cytosolperiplasm (TOLt7)
   H+ [periplasm] + Toluene [cytosol] => H+ [cytosol] + Toluene [periplasm]
   Genes: BMIGEFGA_01754

13. Toluene transport out via proton antiport  periplasmexternal (TOLt6)
   H+ [periplasm] + Toluene [periplasm] => H+ [cytosol] + Toluene [extracellular space]
   Genes: (BMIGEFGA_01128 and BMIGEFGA_01129 and BMIGEFGA_01130) or (BMIGEFGA_03117 and BMIGEFGA_03118 and BMIGEFGA_03119)

14. Tetracycline transport via TtgABC  system (TTRCYCt5)
   H+ [periplasm] + Tetracycline [cytosol] => H+ [cytosol] + Tetracycline [extracellular space]
   Genes: (BMIGEFGA_01128 and BMIGEFGA_01129 and BMIGEFGA_01130) or (BMIGEFGA_03117 and BMIGEFGA_03118 and BMIGEFGA_03119)

15. Tetracycline Efflux  MSF (TTRCYCt7pp)
   H+ [periplasm] + Tetracycline [cytosol] => H+ [cytosol] + Tetracycline [periplasm]
   Genes: BMIGEFGA_01754